A KEGG organism pathway
Organism: Francisella orientalis LADL 07-285A (Prokaryotes > Bacteria > other Gammaproteobacteria > Francisella)
Derived from the reference map by orthology, which does not show that the pathway is active here.

## Genes
- M973_09965: membrane protein [K12340]
- M973_04215: preprotein translocase subunit SecD [K03072]
- secF (M973_04220): preprotein translocase subunit SecF [K03074]
- M973_09245: preprotein translocase subunit SecE [K03073]
- M973_09540: preprotein translocase subunit SecG [K03075]
- secY (M973_01630): preprotein translocase subunit SecY [K03076]
- M973_04210: preprotein translocase subunit YajC [K03210]
- M973_00640: membrane protein [K03217]
- secA (M973_03975): preprotein translocase subunit SecA [K03070; EC 7.4.2.8]
- M973_09345: cell division protein FtsY [K03110]
- M973_00895: preprotein translocase subunit SecB [K03071]
- M973_08780: preprotein translocase subunit SecB [K03071]
- M973_05380: signal recognition particle protein Srp54 [K03106; EC 3.6.5.4]
- M973_05000: hypothetical protein [K11892]

## Compounds on the reference map, across all species
ATP

The pathway described above: Bacterial secretion system - Francisella orientalis LADL 07-285A
KEGG pathway fnl03070
Class: Environmental Information Processing > Membrane transport

Gram-negative bacteria secrete a wide range of proteins whose functions include biogenesis of organelles, such as pilli and flagella, nutrient acquisition, virulence, and efflux of drugs and other toxins. Six distinct secretion systems have been shown to mediate protein export through the inner and outer membranes of Gram-negative bacteria. These pathways are highly conserved throughout the Gram-negative bacterial species. In Gram-positive bacteria, secreted proteins are commonly translocated across the single membrane by the Sec pathway or the two-arginine (Tat) pathway.
